One subsystem of Path2Models BMID000000142432, a genome-scale metabolic model of Mycobacterium intracellulare (strain ATCC 13950 / DSM 43223 / JCM 6384 / NCTC 13025 / 3600): 13 reactions and 14 genes.
The model assigns no subsystems; reactions are grouped by the KEGG pathway of their KEGG reaction, so a group may be only a fragment of its pathway. Arrows are two-way because the pipeline did not curate directions.

- acetate + L-cysteine zwitterion ⇌ O-acetyl-L-serine zwitterion + hydrogen sulfide in the intracellular. O3-acetyl-L-serine:hydrogen-sulfide 2-amino-2-carboxyethyltransferase (EC 2.5.1.47, 2.5.1.49, 2.5.1.65, 4.2.99.8), encoded by cds1 [OCU_03950] or cysK [OCU_20440].
- CoA + O-acetyl-L-serine zwitterion ⇌ acetyl-CoA(4-) + L-serine in the intracellular. acetyl-CoA:L-serine O-acetyltransferase (EC 2.3.1.30), encoded by cysE [OCU_20430].
- O-succinyl-L-homoserinate(1-) + hydrogen sulfide ⇌ homocysteine zwitterion + succinate(2-) in the intracellular. O4-succinyl-L-homoserine:hydrogen sulfide S-(3-amino-3-carboxypropyl)transferase (EC 2.5.1.-, 2.5.1.48, 4.2.99.9), encoded by OCU_RS47605 [OCU_46570].
- CO(2) + ammonioacetaldehyde + succinate(2-) + HSO(3)(-) ⇌ 2-oxoglutarate + taurine + dioxygen in the intracellular. Taurine, 2-oxoglutarate:O2 oxidoreductase (sulfite-forming) (EC 1.14.11.17), encoded by OCU_RS45450 [OCU_42120].
- 8 H(+) + 3 reduced ferredoxin + HSO(3)(-) ⇌ 3 oxidized ferredoxin + 3 H2O + hydrogen sulfide in the intracellular. Hydrogen-sulfide:ferredoxin oxidoreductase (EC 1.8.7.1), encoded by OCU_RS34130 [OCU_18660] or OCU_RS35470 [OCU_21500] or OCU_RS34720 [OCU_19950].
- 3 H2O + 3 NADP(+) + hydrogen sulfide ⇌ 3 H(+) + 3 NADPH + HSO(3)(-) in the intracellular. hydrogen-sulfide:NADP+ oxidoreductase (EC 1.8.1.2, 1.8.2.2), encoded by OCU_RS34720 [OCU_19950] or OCU_RS34130 [OCU_18660] or OCU_RS35470 [OCU_21500].
- H(+) + thioredoxin disulfide + adenosine 3',5'-bisphosphate + HSO(3)(-) ⇌ thioredoxin + 3'-phosphoadenosine-5'-phosphosulfate in the intracellular. adenosine 3',5'-bisphosphate,sulfite:oxidized-thioredoxin oxidoreductase (3'-phosphoadenosine-5'-phosphosulfate -forming) (EC 1.8.4.8), encoded by OCU_RS34125 [OCU_18650].
- H(+) + 3'-phosphoadenosine-5'-phosphosulfate + ADP ⇌ adenosine 5'-phosphosulfate + ATP in the intracellular. ATP:adenylylsulfate 3'-phosphotransferase (EC 2.7.1.25), encoded by cysC [OCU_12280] or cysC [OCU_15800] or OCU_RS35280 [OCU_21100] or OCU_RS36460 [OCU_23510].
- H(+) + ATP + sulfate ⇌ diphosphate(3-) + adenosine 5'-phosphosulfate in the intracellular. ATP:sulfate adenylyltransferase (EC 2.7.7.4), encoded by sat [OCU_12290] or cysD [OCU_15790] or cysC [OCU_15800].
- H2O + 3'-phosphoadenosine-5'-phosphosulfate ⇌ adenosine 5'-phosphosulfate + phosphate in the intracellular. 3'-Phospho-5'-adenylyl sulfate 3'-phosphohydrolase (EC 3.1.3.7), encoded by OCU_RS35280 [OCU_21100] or OCU_RS36460 [OCU_23510] or cysC [OCU_12280] or cysC [OCU_15800].
- H(+) + sulfate + ADP ⇌ adenosine 5'-phosphosulfate + phosphate in the intracellular. ADP:sulfate adenylyltransferase (EC 2.7.7.5), encoded by sat [OCU_12290] or cysD [OCU_15790] or cysC [OCU_15800].
- H2O + adenosine 5'-phosphosulfate ⇌ 2 H(+) + AMP + sulfate in the intracellular. Adenylylsulfate sulfohydrolase (EC 3.6.2.1), encoded by sat [OCU_12290] or cysD [OCU_15790] or cysC [OCU_15800].
- 3 H2O + hydrogen sulfide + an oxidized electron acceptor ⇌ 6 H(+) + AH2 + HSO(3)(-) in the intracellular. hydrogen-sulfide:acceptor oxidoreductase (EC 1.8.99.1), encoded by OCU_RS34130 [OCU_18660] or OCU_RS34720 [OCU_19950] or OCU_RS35470 [OCU_21500].

Subsystem: Sulfur metabolism